Glyoxylate and dicarboxylate metabolism - Rhodococcus sp. RCBS9
KEGG pathway rhrc00630
Organism: Rhodococcus sp. RCBS9 (Prokaryotes > Bacteria > Actinomycetota > Rhodococcus)
Projected from a reference pathway through KEGG orthologs, so not all of it need apply to this organism.
Only part of this genome's gene assignments is listed here.
Class: Metabolism > Carbohydrate metabolism

Reactions:
- (R)-Methylmalonyl-CoA <=> Succinyl-CoA (R00833, EC 5.4.99.2). Catalysed by methylmalonyl-CoA mutase: mutA (P0M12_27150), scpA (P0M12_27155).
- Glycine => Ammonia. Glycine + Tetrahydrofolate + NAD+ <=> 5,10-Methylenetetrahydrofolate + Ammonia + CO2 + NADH + H+ (R01221, EC 1.4.1.27). Catalysed by dihydrolipoyl dehydrogenase: lpdA (P0M12_05035), lpdA (P0M12_11950), lpdA (P0M12_20030); glycine cleavage system T protein (aminomethyltransferase): gcvT (P0M12_29555); glycine cleavage system H protein: gcvH (P0M12_27835).
- Acetyl-CoA + Oxaloacetate <=> Citrate. Citrate + CoA <=> Acetyl-CoA + H2O + Oxaloacetate (R00351, EC 2.3.3.1). Catalysed by citrate synthase: P0M12_05145.
- Isocitrate => Glyoxylate. Isocitrate <=> Succinate + Glyoxylate (R00479, EC 4.1.3.1). Catalysed by isocitrate/methylisocitrate lyase: aceA (P0M12_20210).
- N-Formylderivatives => Formate. Formamide + H2O <=> Formate + Ammonia (R00524, EC 3.5.1.49). Catalysed by formamidase: P0M12_20195.
- N-Formylderivatives => Formate. 10-Formyltetrahydrofolate + H2O <=> Formate + Tetrahydrofolate (R00944, EC 3.5.1.10). Catalysed by formyltetrahydrofolate deformylase: purU (P0M12_20320).

Modules complete in this genome:
- Glyoxylate cycle (M00012)
